A KEGG organism pathway
Organism: Rickettsia endosymbiont of Culicoides impunctatus (Prokaryotes > Bacteria > Alphaproteobacteria > Rickettsia)
Genes are placed on KEGG's reference pathway by orthology. The organism may not use every step.
Only part of this genome's gene assignments is listed here.

Reaction sequence 1:
1) (S)-Malate <=> Pyruvate + CO2. (S)-Malate + NADP+ <=> Pyruvate + CO2 + NADPH + H+ (R00216, EC 1.1.1.40). Catalysed by malate dehydrogenase (oxaloacetate-decarboxylating)(NADP+): LF885_05110.
2) Pyruvate => Phosphoenolpyruvate. ATP + Pyruvate + Orthophosphate <=> AMP + Phosphoenolpyruvate + Diphosphate (R00206, EC 2.7.9.1). Catalysed by pyruvate, orthophosphate dikinase: ppdK (LF885_04710).

Further reactions:
* D-Fructose 6-phosphate + D-Glyceraldehyde 3-phosphate <=> D-Erythrose 4-phosphate + D-Xylulose 5-phosphate (R01067, EC 2.2.1.1). Catalysed by transketolase: tkt (LF885_00025).
* D-Erythrose 4-phosphate + D-Fructose 6-phosphate => Sedoheptulose 7-phosphate + D-Glyceraldehyde 3-phosphate. Sedoheptulose 7-phosphate + D-Glyceraldehyde 3-phosphate <=> D-Erythrose 4-phosphate + D-Fructose 6-phosphate (R08575, EC 2.2.1.2). Catalysed by transaldolase: fsa (LF885_04760).
* Sedoheptulose 7-phosphate + D-Glyceraldehyde 3-phosphate <=> D-Ribose 5-phosphate + D-Xylulose 5-phosphate (R01641, EC 2.2.1.1). Catalysed by transketolase: tkt.
* D-Ribose 5-phosphate <=> D-Ribulose 5-phosphate (R01056, EC 5.3.1.6). Catalysed by ribose 5-phosphate isomerase B: rpiB (LF885_05100).
* D-Xylulose 5-phosphate => D-Ribulose 5-phosphate. D-Ribulose 5-phosphate <=> D-Xylulose 5-phosphate (R01529, EC 5.1.3.1). Catalysed by ribulose-phosphate 3-epimerase: rpe (LF885_00195).
* Oxaloacetate => (S)-Malate. (S)-Malate + NAD+ <=> Oxaloacetate + NADH + H+ (R00342, EC 1.1.1.37). Catalysed by malate dehydrogenase: mdh (LF885_04150).

This pathway is Carbon fixation in photosynthetic organisms - Rickettsia endosymbiont of Culicoides impunctatus.
KEGG pathway rem00710
Class: Metabolism > Energy metabolism

Modules complete in this genome:
* CAM (Crassulacean acid metabolism), light (M00169)
